One subsystem of AGORA2 Clostridium butyricum 5521, a genome-scale metabolic model of Clostridium butyricum 5521, version 2.01: 20 reactions and 27 genes.

1. L-aspartate oxidase, EC 1.4.3.16
   L-aspartate + H2O + O2 → Hydrogen peroxide + Ammonium + Oxaloacetate  (cytosol)
   Genes: WP_003410598.1 or CBY_RS14430
   MetaNetX MNXR81763

2. L-aspartate oxidase, EC 1.4.3.16
   L-aspartate + Fumarate → H+ + Iminoaspartate + Succinate  (cytosol)

3. quinolinate synthase, EC 4.1.99.-
   Dihydroxyacetone phosphate + Iminoaspartate → 2 H2O + phosphate + quinolinate(2-)  (cytosol)
   Genes: CBY_RS14435 or WP_003410500.1
   MetaNetX MNXR84092

4. Nicotinate-Nucleotide Diphosphorylase (Carboxylating), EC 2.4.2.19
   2 H+ + 5-Phospho-alpha-D-ribose 1-diphosphate + quinolinate(2-) → CO2 + Nicotinate D-ribonucleotide + Diphosphate  (cytosol)
   Genes: CBY_RS14425 or (CBY_RS06030 or WP_003414765.1)
   Rhea 12736; KEGG R03348; MetaNetX MNXR101980

5. Nicotinate-Nucleotide Adenylyltransferase, EC 2.7.7.1, 2.7.7.18
   ATP + H+ + Nicotinate D-ribonucleotide → Deamino-NAD+ + Diphosphate  (cytosol)
   Genes: CBY_RS16970 or (WP_002582748.1 or WP_003412828.1) or CBY_RS16970
   Rhea 22863; KEGG R03005; MetaNetX MNXR101978

6. NAD synthase (nh3), EC 6.3.1.5, 6.3.5.1
   ATP + Deamino-NAD+ + Ammonium → AMP + H+ + NAD+ + Diphosphate  (cytosol)
   Genes: CBY_RS15965
   Rhea 21191; KEGG R00189; MetaNetX MNXR101897

7. NAD Synthase (Glutamine-Hydrolysing), EC 6.3.5.1
   ATP + Deamino-NAD+ + L-glutamine + H2O → AMP + L-glutamate + H+ + NAD+ + Diphosphate  (cytosol)
   Genes: CBY_RS15965
   Rhea 24387; KEGG R00257; MetaNetX MNXR97678

8. Nicotinate-nucleotide dimethylbenzimidazole phosphoribosyltransferase, EC 2.4.2.21
   5,6-Dimethylbenzimidazole + Nicotinate D-ribonucleotide → N1-(5-Phospho-alpha-D-ribosyl)-5,6-dimethylbenzimidazole + H+ + Nicotinate  (cytosol)
   Genes: WP_003409435.1 or CBY_RS11370
   MetaNetX MNXR3837

9. NAPRTase, EC 2.4.2.11
   H+ + Nicotinate + 5-Phospho-alpha-D-ribose 1-diphosphate → Nicotinate D-ribonucleotide + Diphosphate  (cytosol)
   Genes: CBY_RS05710 or WP_003407920.1
   MetaNetX MNXR101910

10. Nicotinate D-Ribonucleotide Phosphohydrolase, EC 3.1.3.-, 3.1.3.5
   H2O + Nicotinate D-ribonucleotide → Nicotinate D-ribonucleoside + phosphate  (cytosol)
   Genes: CBY_RS13280
   Rhea 30938; KEGG R03346; MetaNetX MNXR102027

11. nucleotide phosphatase, EC 2.4.2.1
   H+ + Nicotinate + alpha-D-Ribose 1-phosphate ⇌ Nicotinate D-ribonucleoside + phosphate  (cytosol)
   Genes: (CBY_RS02150 or CBY_RS02115 or CBY_RS14270) or (WP_002581140.1 or WP_003407032.1 or WP_027634978.1 or WP_003406992.1)
   MetaNetX MNXR3856

12. L-aspartate oxidase, EC 1.4.3.16
   L-aspartate + O2 → Hydrogen peroxide + H+ + Iminoaspartate  (cytosol)
   Genes: WP_003410598.1 or CBY_RS14430
   MetaNetX MNXR81767

13. Aldehyde:Oxygen Oxidoreductase, EC 1.2.3.1
   1-methylnicotinamide + H2O + O2 → N1-Methyl-4-Pyridone-5-Carboxamide + Hydrogen peroxide + H+  (cytosol)
   Genes: WP_003415133.1
   KEGG R04085

14. Aldehyde:Oxygen Oxidoreductase, EC 1.2.3.1
   1-methylnicotinamide + H2O + O2 → N1-Methyl-2-Pyridone-5-Carboxamide + Hydrogen peroxide + H+  (cytosol)
   Genes: WP_003415133.1
   KEGG R08408

15. NAD Kinase, EC 2.7.1.23
   ATP + NAD+ → ADP + H+ + NADP+  (cytosol)
   Genes: CBY_RS04205
   Rhea 18632; KEGG R00104; MetaNetX MNXR101882

16. NAD kinase (dTTP), EC 2.7.1.23
   dTTP + NAD+ → dTDP + H+ + NADP+  (cytosol)
   Genes: CBY_RS04205
   MetaNetX MNXR94325

17. nicotinamide-nucleotide adenylyltransferase, EC 2.7.7.1, 2.7.7.18
   ATP + H+ + NMN → NAD+ + Diphosphate  (cytosol)
   Genes: (WP_002582748.1 or WP_003412828.1) or CBY_RS16970
   Rhea 21363; KEGG R00137; MetaNetX MNXR95841

18. NMN phosphatase, EC 3.1.3.2
   ADP + H+ + NMN → ATP + N-Ribosylnicotinamide  (cytosol)
   Genes: CBY_RS05545
   MetaNetX MNXR4644

19. Purine-Nucleoside Phosphorylase, EC 2.4.2.-, 2.4.2.1
   phosphate + N-Ribosylnicotinamide ⇌ H+ + Nicotinamide + alpha-D-Ribose 1-phosphate  (cytosol)
   Genes: (CBY_RS02115 or CBY_RS14270 or CBY_RS02150) or (WP_002581140.1 or WP_003406992.1 or WP_003407032.1 or WP_027634978.1)
   KEGG R02294; MetaNetX MNXR103048

20. nicotinamidase, EC 3.5.1.19
   H2O + Nicotinamide → Nicotinate + Ammonium  (cytosol)
   Genes: CBY_RS00290
   MetaNetX MNXR83458

Subsystem: NAD metabolism